AGORA 1.03 Paenibacillus daejeonensis DSM 15491: Alanine and aspartate metabolism
Organism: Paenibacillus daejeonensis DSM 15491
12 reactions and 19 genes.

1. Alanine glyoxylate aminotransferase (irreversible) (AGTi), EC 2.6.1.44
   L-alanine + glyoxylate → Glycine + pyruvate  (cytosol)
   Genes: g.29647.CDS.3940 and g.29647.CDS.3940

2. Alanine dehydrogenase (EC 1.4.1.1) (ALAD_R)
   L-alanine + Water + Nicotinamide adenine dinucleotide ⇌ proton + Nicotinamide adenine dinucleotide - reduced + Ammonium + pyruvate  (cytosol)
   Genes: g.29647.CDS.2072 or g.29647.CDS.4685

3. Alanine Racemase (ALAR), EC 5.1.1.1
   L-alanine ⇌ D-alanine  (cytosol)
   Genes: 1122917.3.peg.1140 or 1122917.3.peg.2741

4. D-alanine--D-alanine ligase (EC 6.3.2.4) (ALAALA)
   2 D-alanine + ATP → ADP + D-Alanyl-D-alanine + proton + hydrogenphosphate  (cytosol)
   Genes: unknown gene

5. D-Amino acid dehydrogenase (DAAD), EC 1.4.99.1
   D-alanine + Flavin adenine dinucleotide oxidized + Water → Flavin adenine dinucleotide reduced + Ammonium + pyruvate  (cytosol)
   Genes: g.29647.CDS.4838

6. N-Acetyl-L-Aspartate Amidohydrolase (NACASPAH), EC 3.5.1.14, 3.5.1.15
   N-acetyl-L-aspartate(2-) + Water → acetate + L-aspartate(1-)  (cytosol)
   Genes: g.29647.CDS.3595

7. argininosuccinate synthase, reversible (ARGSSr)
   L-aspartate(1-) + ATP + L-citrulline ⇌ AMP + N(omega)-(L-Arginino)succinate + proton + Diphosphate  (cytosol)
   Genes: 1122917.3.peg.1856

8. Argininosuccinate Lyase (ARGSL), EC 4.3.2.1
   N(omega)-(L-Arginino)succinate ⇌ L-argininium(1+) + Fumarate  (cytosol)
   Genes: 1122917.3.peg.1857

9. Asparagine Synthase (Glutamine-Hydrolysing) (ASNS1), EC 6.3.5.4
   L-aspartate(1-) + ATP + L-glutamine + Water → AMP + L-asparagine + L-glutamate(1-) + proton + Diphosphate  (cytosol)
   Genes: 1122917.3.peg.6180

10. L-Asparagine Amidohydrolase / Cyanoamino Acid Metabolism / Nitrogen Metabolism Ec:3.5.1.1 Ec:3.5.1.38 (r0127)
   L-asparagine + Water → L-aspartate(1-) + Ammonium  (cytosol)
   Genes: 1122917.3.peg.3220 or 1122917.3.peg.3221

11. L-aspartase (ASPT), EC 4.3.1.1
   L-aspartate(1-) → Fumarate + Ammonium  (cytosol)
   Genes: 1122917.3.peg.4838 or 1122917.3.peg.5513

12. Aspartate Transaminase (ASPTA), EC 2.6.1.1
   2-Oxoglutarate + L-aspartate(1-) ⇌ L-glutamate(1-) + Oxaloacetate  (cytosol)
   Genes: 1122917.3.peg.3512 or 1122917.3.peg.3537 or 1122917.3.peg.3543 or 1122917.3.peg.6272 or 1122917.3.peg.994

Genes: g.29647.CDS.3940, g.29647.CDS.2072, g.29647.CDS.4685, 1122917.3.peg.1140, 1122917.3.peg.2741, 1122917.3.peg.1857, 1122917.3.peg.1856, 1122917.3.peg.6180, 1122917.3.peg.4838, 1122917.3.peg.5513, 1122917.3.peg.3512, 1122917.3.peg.3537, 1122917.3.peg.3543, 1122917.3.peg.6272, 1122917.3.peg.994, g.29647.CDS.4838, g.29647.CDS.3595, 1122917.3.peg.3220, 1122917.3.peg.3221